One subsystem of Streptococcus_criceti_MAG_02_testmultiplegenomes (TheMEMOLab/SalmonMicrobialGenomeAtlas_SMGA), a genome-scale metabolic model of Streptococcus criceti: 5 reactions and 4 genes.
The model file names no subsystems; reactions are grouped by the subsystem or pathway that their identifiers have in BiGG, VMH, KEGG or MetaCyc, so a group may be only a fragment of its pathway.

1. 1 5 phospho D ribosyl ATP diphosphate phospho alpha D ribosyl transferase, EC 2.4.2.17
   ATP + 5-Phospho-alpha-D-ribose 1-diphosphate → H+ + Diphosphate + 1-(5-Phosphoribosyl)-ATP  (cytosol)
   Genes: Streptococcus_criceti_MAG_02__testmultiplegenomes.RAST.CDS.1256

2. N Formimino L glutamate formiminohydrolase, EC 3.5.3.8
   L-Glutamate + Formamide → H2O + N-Formimidoyl-L-glutamate  (cytosol)
   Genes: Streptococcus_criceti_MAG_02__testmultiplegenomes.RAST.CDS.2235

3. 4 imidazolone 5 propanoate amidohydrolase, EC 3.5.2.7
   H2O + H+ + 4-Imidazolone-5-propanoate → N-Formimidoyl-L-glutamate  (cytosol)
   Genes: Streptococcus_criceti_MAG_02__testmultiplegenomes.RAST.CDS.1602

4. L Histidinol NAD plus oxidoreductase, EC 1.1.1.23
   NAD+ + L-Histidinol ⇌ H+ + NADH + histl_L  (cytosol)
   Genes: Streptococcus_criceti_MAG_02__testmultiplegenomes.RAST.CDS.1257

5. L histidinal NAD plus oxidoreductase, EC 1.1.1.23
   H2O + NAD+ + histl_L → 2 H+ + NADH + L-Histidine  (cytosol)
   Genes: Streptococcus_criceti_MAG_02__testmultiplegenomes.RAST.CDS.1257

Subsystem: Histidine metabolism